Bradyrhizobium japonicum USDA 110 SEED model (ModelSEED/ProjectNotebooks): Reactions with no subsystem (part 2 of 4)
Organism: Bradyrhizobium diazoefficiens USDA 110
679 reactions and 566 genes.

216. NADH dehydrogenase (demethylmenaquinone-8 & 0 protons), EC 1.6.5.3
   NADH + H+ + 2-Demethylmenaquinone 8 → NAD + 2-Demethylmenaquinol 8  (cytosol)
   Genes: peg.1051 or peg.2205 or peg.2792 or peg.3727

217. Glycolate oxidase
   Glycolate + 2-Demethylmenaquinone 8 → Glyoxalate + 2-Demethylmenaquinol 8  (cytosol)
   Genes: peg.7540 and peg.7541 and peg.7543

218. S-adenosylmethione:2-demethylmenaquinone methyltransferase
   S-Adenosyl-L-methionine + 2-Demethylmenaquinone 8 → S-Adenosyl-homocysteine + H+ + Menaquinone 8  (cytosol)
   Genes: peg.7234 or peg.761

219. Methyltransferase, EC 2.1.1.-
   S-Adenosyl-homocysteine + H+ + 5-Methyltetrahydropteroyltri-L-glutamate ⇌ S-Adenosyl-L-methionine + Tetrahydropteroyltri-L-glutamate  (cytosol)
   Genes: peg.2068

220. Biotin synthase, EC 2.8.1.6
   S-Adenosyl-L-methionine + S + Dethiobiotin → L-Methionine + H+ + BIOT + 5'-Deoxyadenosine  (cytosol)
   Genes: peg.2095

221. aminopeptidase
   H2O + H+ + met-L-ala-L ⇌ L-Alanine + L-Methionine  (cytosol)
   Genes: peg.1431 or peg.4108 or peg.4871 or peg.8170

222. aminopeptidase, EC 3.4.11.2
   H2O + ala-L-Thr-L ⇌ L-Alanine + L-Threonine  (cytosol)
   Genes: peg.1431 or peg.4108 or peg.4871 or peg.8170

223. Protein synthesis (B. subtilis)
   0.4928 L-Glutamate + 0.7723 Glycine + 0.5051 L-Alanine + 0.6114 L-Lysine + 0.2801 L-Aspartate + 0.3653 L-Arginine + 0.4928 L-Glutamine + 0.4091 L-Serine + 0.2145 L-Methionine + 0.1028 L-Tryptophan + 0.3329 L-Phenylalanine + 0.2097 L-Tyrosine + 0.1073 L-Cysteine + 0.6555 L-Leucine + 0.1546 L-Histidine + 0.3041 L-Proline + 0.2801 L-Asparagine + 0.5807 L-Valine + 0.3526 L-Threonine + 0.5107 L-Isoleucine ⇌ Protein  (cytosol)
   Genes: (peg.1507 and peg.162 and peg.2535 and peg.2536 and peg.365 and peg.3790 and peg.4076 and peg.4078 and peg.4079 and peg.4143 and peg.420 and peg.421 and peg.4330 and peg.4475 and peg.4516 and peg.4748 and peg.4756 and peg.4757 and peg.482 and peg.4838 and peg.4861 and peg.487 and peg.4877 and peg.4962 and peg.4963 and peg.5087 and peg.5089 and peg.5090 and peg.5117 and peg.5375 and peg.5377 and peg.5378 and peg.5381 and peg.5382 and peg.5383 and peg.5384 and peg.5385 and peg.5386 and peg.5387 and peg.5388 and peg.5389 and peg.5390 and peg.5391 and peg.5392 and peg.5393 and peg.5394 and peg.5395 and peg.5396 and peg.5397 and peg.5398 and peg.5399 and peg.5400 and peg.5401 and peg.5404 and peg.5405 and peg.5411 and peg.5412 and peg.5414 and peg.5537 and peg.5706 and peg.5750 and peg.627 and peg.705 and peg.706 and peg.707 and peg.708 and peg.7147 and peg.7457 and peg.7481 and peg.7548 and peg.780 and peg.802 and peg.8096 and peg.8108 and peg.832 and peg.948) or (peg.1507 and peg.162 and peg.2535 and peg.2536 and peg.3790 and peg.4076 and peg.4078 and peg.4079 and peg.4143 and peg.420 and peg.421 and peg.4330 and peg.4475 and peg.4516 and peg.4748 and peg.4756 and peg.4757 and peg.482 and peg.4838 and peg.4861 and peg.487 and peg.4877 and peg.4962 and peg.4963 and peg.5087 and peg.5089 and peg.5090 and peg.5117 and peg.5375 and peg.5377 and peg.5378 and peg.5381 and peg.5382 and peg.5383 and peg.5384 and peg.5385 and peg.5386 and peg.5387 and peg.5388 and peg.5389 and peg.5390 and peg.5391 and peg.5392 and peg.5393 and peg.5394 and peg.5395 and peg.5396 and peg.5397 and peg.5398 and peg.5399 and peg.5400 and peg.5401 and peg.5404 and peg.5405 and peg.5411 and peg.5412 and peg.5414 and peg.5537 and peg.5706 and peg.5750 and peg.627 and peg.705 and peg.706 and peg.707 and peg.708 and peg.7117 and peg.7147 and peg.7457 and peg.7481 and peg.7548 and peg.780 and peg.802 and peg.8096 and peg.8108 and peg.832 and peg.948)

224. aminopeptidase, EC 3.4.11.2
   H2O + Ala-His ⇌ L-Alanine + L-Histidine  (cytosol)
   Genes: peg.1431 or peg.4108 or peg.4871 or peg.8170

225. aminopeptidase, EC 3.4.11.2
   H2O + Ala-Gln ⇌ L-Alanine + L-Glutamine  (cytosol)
   Genes: peg.1431 or peg.4108 or peg.4871 or peg.8170

226. aminopeptidase
   H2O + ala-L-glu-L ⇌ L-Glutamate + L-Alanine  (cytosol)
   Genes: peg.1431 or peg.4108 or peg.4871 or peg.8170

227. GLUt4i
   L-Glutamate [extracellular] + Na+ [extracellular] ⇌ L-Glutamate [cytosol] + Na+ [cytosol]
   Genes: peg.4017

228. aminopeptidase
   H2O + gly-glu-L ⇌ L-Glutamate + Glycine  (cytosol)
   Genes: peg.1431 or peg.4108 or peg.4871 or peg.8170

229. glutathione hydralase (periplasmic), EC 2.3.2.2
   H2O + GSH ⇌ L-Glutamate + Cys-Gly  (cytosol)
   Genes: peg.2229 or peg.2404 or peg.2872 or peg.583 or peg.7156 or peg.8231

230. (5-Glutamyl)-peptide:amino-acid 5-glutamyltransferase, EC 2.3.2.2
   L-Glutamate + L-3-Cyanoalanine ⇌ H2O + gamma-Glutamyl-beta-cyanoalanine  (cytosol)
   Genes: peg.2229 or peg.2404 or peg.2872 or peg.583 or peg.7156 or peg.8231

231. GLUt2
   L-Glutamate [extracellular] + H+ [extracellular] ⇌ L-Glutamate [cytosol] + H+ [cytosol]
   Genes: peg.4017

232. (5-Glutamyl)-peptide:amino-acid 5-glutamyltransferase, EC 2.3.2.2
   L-Glutamate + H+ + L-3-Cyanoalanine → H2O + CO2 + gamma-Glutamyl-3-aminopropiononitrile  (cytosol)
   Genes: peg.2229 or peg.2404 or peg.2872 or peg.583 or peg.7156 or peg.8231

233. 4-Hydroxy-L-glutamate:2-oxoglutarate aminotransferase, EC 2.6.1.23
   2-Oxoglutarate + 4-Hydroxy-L-glutamate ⇌ L-Glutamate + 4-Hydroxy-2-oxoglutarate  (cytosol)
   Genes: peg.4361

234. 10-Formyltetrahydrofolate:L-glutamate ligase (ADP-forming), EC 6.3.2.12
   ATP + L-Glutamate + 10-Formyltetrahydrofolate → ADP + Phosphate + H+ + 10-Formyl-THF-L-glutamate  (cytosol)
   Genes: peg.748

235. membrane alanyl aminopeptidase, EC 3.4.11.2
   H2O + Cys-Gly ⇌ Glycine + L-Cysteine  (cytosol)
   Genes: peg.1431 or peg.4108 or peg.4871 or peg.8170

236. Gly-Phe aminopeptidase, EC 3.4.11.2
   H2O + Gly-Phe ⇌ Glycine + L-Phenylalanine  (cytosol)
   Genes: peg.1431 or peg.4108 or peg.4871 or peg.8170

237. aminopeptidase, EC 3.4.11.2
   H2O + gly-asp-L ⇌ Glycine + L-Aspartate  (cytosol)
   Genes: peg.1431 or peg.4108 or peg.4871 or peg.8170

238. Gly-Cys aminopeptidase, EC 3.4.11.2
   H2O + Gly-Cys ⇌ Glycine + L-Cysteine  (cytosol)
   Genes: peg.1431 or peg.4108 or peg.4871 or peg.8170

239. aminopeptidase, EC 3.4.11.2
   H2O + gly-asn-L ⇌ Glycine + L-Asparagine  (cytosol)
   Genes: peg.1431 or peg.4108 or peg.4871 or peg.8170

240. Gly-Try aminopeptidase, EC 3.4.11.2
   H2O + Gly-Tyr ⇌ Glycine + L-Tyrosine  (cytosol)
   Genes: peg.1431 or peg.4108 or peg.4871 or peg.8170

241. aldehyde dehydrogenase (aminoacetaldehyde, NAD)
   H2O + NAD + Aminoacetaldehyde ⇌ NADH + Glycine + 2 H+  (cytosol)
   Genes: peg.3776 or peg.4784 or peg.6322 or peg.7607 or peg.7884

242. Gly-Leu aminopeptidase, EC 3.4.11.2
   H2O + Gly-Leu ⇌ Glycine + L-Leucine  (cytosol)
   Genes: peg.1431 or peg.4108 or peg.4871 or peg.8170

243. aminopeptidase, EC 3.4.11.2
   H2O + Gly-Met ⇌ Glycine + L-Methionine  (cytosol)
   Genes: peg.1431 or peg.4108 or peg.4871 or peg.8170

244. aminopeptidase, EC 3.4.13.18
   H2O + L-alanylglycine ⇌ Glycine + L-Alanine  (cytosol)
   Genes: peg.1431 or peg.4108 or peg.4871 or peg.8170

245. aminopeptidase, EC 3.4.13.18
   H2O + Gly-Gln ⇌ Glycine + L-Glutamine  (cytosol)
   Genes: peg.1431 or peg.4108 or peg.4871 or peg.8170

246. Aminoacetic acid:oxygen oxidoreductase (deaminating), EC 1.4.3.3
   H2O + O2 + Glycine → NH3 + H2O2 + Glyoxalate  (cytosol)
   Genes: peg.6655

247. Carbon-dioxide:L-glutamine amido-ligase (ADP-forming,, EC 6.3.5.5
   H2O + 2 ATP + L-Glutamine + H2CO3 → 2 ADP + Phosphate + L-Glutamate + H+ + Carbamoylphosphate  (cytosol)
   Genes: peg.7371 and peg.7377

248. Carbamoyl-phosphate:L-aspartate carbamoyltransferase, EC 2.1.3.2
   L-Aspartate + Carbamoylphosphate → Phosphate + 2 H+ + N-Carbamoyl-L-aspartate  (cytosol)
   Genes: peg.5099

249. (S)-Dihydroorotate amidohydrolase, EC 3.5.2.3
   H2O + S-Dihydroorotate ⇌ H+ + N-Carbamoyl-L-aspartate  (cytosol)
   Genes: peg.2555 or peg.5100

250. UDP-N-acetylmuramate:L-alanine ligase (ADP-forming), EC 6.3.2.8
   ATP + L-Alanine + UDP-MurNAc → ADP + Phosphate + H+ + UDP-N-acetylmuramoyl-L-alanine  (cytosol)
   Genes: peg.6601

251. UDP-N-acetylmuramoyl-L-alanine:D-glutamate ligase(ADP-forming), EC 6.3.2.9
   ATP + D-Glutamate + UDP-N-acetylmuramoyl-L-alanine → ADP + Phosphate + H+ + UDP-N-acetylmuramoyl-L-alanyl-D-glutamate  (cytosol)
   Genes: peg.6604

252. aminopeptidase, EC 3.4.11.2
   H2O + Ala-Leu ⇌ L-Alanine + L-Leucine  (cytosol)
   Genes: peg.1431 or peg.4108 or peg.4871 or peg.8170

253. aminopeptidase, EC 3.4.11.2
   H2O + ala-L-asp-L ⇌ L-Alanine + L-Aspartate  (cytosol)
   Genes: peg.1431 or peg.4108 or peg.4871 or peg.8170

254. L-Aspartic acid:oxygen oxidoreductase (deaminating), EC 1.4.3.2
   H2O + O2 + L-Aspartate → NH3 + H2O2 + Oxaloacetate  (cytosol)
   Genes: peg.2541

255. L-methionine:oxidized-thioredoxin S-oxidoreductase, EC 1.8.4.13
   H2O + L-Methionine + trdox ⇌ L-Methionine S-oxide + trdrd  (cytosol)
   Genes: peg.6260 or peg.7043 or peg.834

256. 2'-Deoxycytidine diphosphate:oxidized-thioredoxin 2'-oxidoreductase, EC 1.17.4.1
   CDP + trdrd → H2O + dCDP + trdox  (cytosol)
   Genes: peg.6 and peg.7

257. Ribonucleotide reductase: GDP, EC 1.17.4.1
   GDP + trdrd → H2O + dGDP + trdox  (cytosol)
   Genes: peg.6 and peg.7

258. ATP:nucleoside-diphosphate phosphatransferase, EC 2.7.4.6
   ATP + dGDP ⇌ ADP + dGTP  (cytosol)
   Genes: peg.4119

259. DNA synthesis
   0.884 dATP + 0.6692 dGTP + 0.6684 dCTP + 0.8807 TTP ⇌ 3.1023 PPi + DNA  (cytosol)
   Genes: (peg.2496 and peg.3026 and peg.4123 and peg.4355 and peg.445 and peg.4617 and peg.4696 and peg.4698 and peg.4752 and peg.4753 and peg.5057 and peg.5111 and peg.629 and peg.6561 and peg.6591 and peg.7350 and peg.8116 and peg.823) or (peg.2496 and peg.3026 and peg.4123 and peg.4355 and peg.445 and peg.4696 and peg.4698 and peg.4752 and peg.4753 and peg.5057 and peg.5111 and peg.629 and peg.6561 and peg.6591 and peg.7350 and peg.7704 and peg.8116 and peg.823) or (peg.2496 and peg.3026 and peg.4123 and peg.4355 and peg.445 and peg.4696 and peg.4698 and peg.4752 and peg.4753 and peg.5057 and peg.5111 and peg.629 and peg.6561 and peg.6591 and peg.7350 and peg.8031 and peg.8116 and peg.823) or (peg.2496 and peg.4123 and peg.4355 and peg.445 and peg.4617 and peg.4696 and peg.4698 and peg.4752 and peg.4753 and peg.4866 and peg.5057 and peg.5111 and peg.629 and peg.6561 and peg.6591 and peg.7350 and peg.8116 and peg.823) or (peg.2496 and peg.4123 and peg.4355 and peg.445 and peg.4696 and peg.4698 and peg.4752 and peg.4753 and peg.4866 and peg.5057 and peg.5111 and peg.629 and peg.6561 and peg.6591 and peg.7350 and peg.7704 and peg.8116 and peg.823) or (peg.2496 and peg.4123 and peg.4355 and peg.445 and peg.4696 and peg.4698 and peg.4752 and peg.4753 and peg.4866 and peg.5057 and peg.5111 and peg.629 and peg.6561 and peg.6591 and peg.7350 and peg.8031 and peg.8116 and peg.823)

260. Ribonucleotide reductase: ADP, EC 1.17.4.1
   ADP + trdrd → H2O + dADP + trdox  (cytosol)
   Genes: peg.6 and peg.7

261. guanylate kinase (GMP:dATP), EC 2.7.4.8
   dATP + GMP ⇌ GDP + dADP  (cytosol)
   Genes: peg.1228 or peg.4088

262. ATP:nucleoside-diphosphate phosphatransferase, EC 2.7.4.6
   ATP + dADP ⇌ ADP + dATP  (cytosol)
   Genes: peg.4119

263. 2'-Deoxyuridine 5'-diphosphate:oxidized-thioredoxin, EC 1.17.4.1
   UDP + trdrd → H2O + dUDP + trdox  (cytosol)
   Genes: peg.6 and peg.7

264. ATP:dTMP phosphotransferase, EC 2.7.4.4
   ATP + dUMP ⇌ ADP + dUDP  (cytosol)
   Genes: peg.4859

265. hydrogen peroxide reductase (thioredoxin), EC 1.11.1.-
   H2O2 + trdrd → 2 H2O + trdox  (cytosol)
   Genes: peg.5775 or peg.751

266. thiazole phosphate synthesis
   ATP + L-Tyrosine + L-Cysteine + 1-deoxy-D-xylulose5-phosphate → H2O + CO2 + PPi + AMP + L-Alanine + 4-Methyl-5--2-phosphoethyl-thiazole + 4-Hydroxy-benzylalcohol  (cytosol)
   Genes: (peg.1280 and peg.6656 and peg.6657) or (peg.1756 and peg.6656 and peg.6657) or (peg.3095 and peg.6656 and peg.6657) or (peg.4338 and peg.6656 and peg.6657) or (peg.4342 and peg.6656 and peg.6657) or (peg.4730 and peg.6656 and peg.6657)

267. L-Cysteine L-homocysteine-lyase (deaminating), EC 4.4.1.1
   H2O + L-Cysteine → NH3 + Pyruvate + H2S  (cytosol)
   Genes: peg.4445

268. 3-demethylubiquinone-9 3-o-methyltransferase, EC 2.1.1.64
   S-Adenosyl-L-methionine + 2-Octaprenyl-3-methyl-5-hydroxy-6-methoxy-1,4-benzoquinone ⇌ S-Adenosyl-homocysteine + Ubiquinone-8  (cytosol)
   Genes: peg.214

269. Phosphatidylglycerol synthase (n-C18:1), EC 2.7.8.5
   Glycerol-3-phosphate + CDP-1,2-dioctadec-11-enoylglycerol ⇌ CMP + Phosphatidylglycerophosphate dioctadec-11-enoyl  (cytosol)
   Genes: peg.4124 or peg.7471

270. Phosphatidylglycerol synthase (n-C14:0), EC 2.7.8.5
   Glycerol-3-phosphate + CDP-1,2-ditetradecanoylglycerol ⇌ CMP + Phosphatidylglycerophosphate ditetradecanoyl  (cytosol)
   Genes: peg.4124 or peg.7471

271. Lysophospholipase L2 (2-acylglycerophosphotidate, n-C12:0), EC 3.1.1.5
   H2O + 2-dodecanoyl-sn-glycerol 3-phosphate ⇌ H+ + Glycerol-3-phosphate + ddca  (cytosol)
   Genes: peg.7506

272. glycerol-3-phosphate acyltransferase (C16:1), EC 2.3.1.15
   Glycerol-3-phosphate + Hexadecenoyl-ACP → ACP + 1-hexadec-9-enoyl-sn-glycerol 3-phosphate  (cytosol)
   Genes: peg.5021 and peg.5101

273. Lysophospholipase L2 (2-acylglycerophosphotidate, n-C16:1), EC 3.1.1.5
   H2O + 2-hexadec-9-enoyl-sn-glycerol 3-phosphate ⇌ H+ + Glycerol-3-phosphate + hexadecenoate  (cytosol)
   Genes: peg.7506

274. isopentadecanoyl-CDPdiacylglycerol:sn-glycerol-3-phosphate 3-phosphatidyltransferase, EC 2.7.8.5
   Glycerol-3-phosphate + CDP-1,2-diisopentadecanoylglycerol ⇌ CMP + Diisopentadecanoylphosphatidylglycerophosphate  (cytosol)
   Genes: peg.4124 or peg.7471

275. Lysophospholipase L1 (2-acylglycerophosphotidate, n-C18:1) (periplasm), EC 3.1.1.5
   H2O + 1-octadec-11-enoyl-sn-glycerol 3-phosphate ⇌ H+ + Glycerol-3-phosphate + octadecenoate  (cytosol)
   Genes: peg.7506

276. Phosphatidylglycerol synthase (n-C14:1), EC 2.7.8.5
   Glycerol-3-phosphate + CDP-1,2-ditetradec-7-enoylglycerol ⇌ CMP + Phosphatidylglycerophosphate ditetradec-7-enoyl  (cytosol)
   Genes: peg.4124 or peg.7471

277. glycerol-3-phosphate acyltransferase (C18:1), EC 2.3.1.15
   Glycerol-3-phosphate + Octadecenoyl-ACP → ACP + 1-octadec-11-enoyl-sn-glycerol 3-phosphate  (cytosol)
   Genes: peg.5021 and peg.5101

278. Lysophospholipase L1 (2-acylglycerophosphoglycerol, n-C18:1) (periplasm), EC 3.1.1.5
   H2O + 1-Acyl-sn-glycero-3-phosphoglycerol octadec-11-enoyl ⇌ H+ + Glycerophosphoglycerol + octadecenoate  (cytosol)
   Genes: peg.7506

279. Lysophospholipase L1 (2-acylglycerophosphoglycerol, n-C16:1) (periplasm), EC 3.1.1.5
   H2O + 1-Acyl-sn-glycero-3-phosphoglycerol hexadec-9-enoyl ⇌ H+ + Glycerophosphoglycerol + hexadecenoate  (cytosol)
   Genes: peg.7506

280. Lysophospholipase L2 (2-acylglycerophosphoglycerol, n-C12:0), EC 3.1.1.5
   H2O + 2-Acyl-sn-glycero-3-phosphoglycerol dodecanoyl ⇌ H+ + ddca + Glycerophosphoglycerol  (cytosol)
   Genes: peg.7506

281. Lysophospholipase L2 (2-acylglycerophosphoethanolamine, n-C12:0), EC 3.1.1.5
   H2O + 2-Acyl-sn-glycero-3-phosphoethanolamine dodecanoyl ⇌ H+ + Glycerophosphoethanolamine + ddca  (cytosol)
   Genes: peg.7506

282. Lysophospholipase L2 (2-acylglycerophosphoethanolamine, n-C16:0), EC 3.1.1.5
   H2O + 2-Acyl-sn-glycero-3-phosphoethanolamine (n-C16:0) ⇌ H+ + Palmitate + Glycerophosphoethanolamine  (cytosol)
   Genes: peg.7506

283. Lysophospholipase L2 (2-acylglycerophosphoglycerol, n-C16:0), EC 3.1.1.5
   H2O + 2-Acyl-sn-glycero-3-phosphoglycerol hexadecanoyl ⇌ H+ + Palmitate + Glycerophosphoglycerol  (cytosol)
   Genes: peg.7506

284. Lysophospholipase L2 (2-acylglycerophosphoglycerol, n-C16:1), EC 3.1.1.5
   H2O + 2-Acyl-sn-glycero-3-phosphoglycerol hexadec-9-enoyl ⇌ H+ + Glycerophosphoglycerol + hexadecenoate  (cytosol)
   Genes: peg.7506

285. Lysophospholipase L2 (2-acylglycerophosphoglycerol, n-C14:1), EC 3.1.1.5
   H2O + 2-Acyl-sn-glycero-3-phosphoglycerol tetradec-7-enoyl ⇌ H+ + Glycerophosphoglycerol + tetradecenoate  (cytosol)
   Genes: peg.7506

286. Lysophospholipase L1 (2-acylglycerophosphoglycerol, n-C14:1) (periplasm), EC 3.1.1.5
   H2O + 1-Acyl-sn-glycero-3-phosphoglycerol tetradec-7-enoyl ⇌ H+ + Glycerophosphoglycerol + tetradecenoate  (cytosol)
   Genes: peg.7506

287. Lysophospholipase L1 (2-acylglycerophosphoglycerol, n-C14:0) (periplasm), EC 3.1.1.5
   H2O + 1-Acyl-sn-glycero-3-phosphoglycerol tetradecanoyl ⇌ H+ + Glycerophosphoglycerol + Myristic acid  (cytosol)
   Genes: peg.7506

288. Lysophospholipase L1 (2-acylglycerophosphoglycerol, n-C18:0) (periplasm), EC 3.1.1.5
   H2O + 1-Acyl-sn-glycero-3-phosphoglycerol octadecanoyl ⇌ H+ + Glycerophosphoglycerol + ocdca_C18H35O2  (cytosol)
   Genes: peg.7506

289. Lysophospholipase L1 (2-acylglycerophosphoglycerol, n-C18:0) (periplasm), EC 3.1.1.5
   H2O + 1-Acyl-sn-glycero-3-phosphoglycerol octadecanoyl ⇌ H+ + ocdca + Glycerophosphoglycerol  (cytosol)
   Genes: peg.7506

290. fatty-acid--CoA ligase (octadecanoate), EC 6.2.1.3
   ATP + CoA + H+ + ocdca → PPi + AMP + strcoa  (cytosol)
   Genes: peg.1319 or peg.1329 or peg.2948 or peg.3402 or peg.3433 or peg.4711 or peg.509 or peg.5963 or peg.7820 or peg.980

291. Lysophospholipase L2 (2-acylglycerophosphoethanolamine, n-C18:0), EC 3.1.1.5
   H2O + 2-Acyl-sn-glycero-3-phosphoethanolamine (n-C18:0) ⇌ H+ + Glycerophosphoethanolamine + ocdca  (cytosol)
   Genes: peg.7506

292. Lysophospholipase L1 (2-acylglycerophosphoethanolamine, n-C14:0) (periplasm), EC 3.1.1.5
   H2O + 1-Acyl-sn-glycero-3-phosphoethanolamine tetradecanoyl ⇌ H+ + Glycerophosphoethanolamine + Myristic acid  (cytosol)
   Genes: peg.7506

293. Lysophospholipase L2 (2-acylglycerophosphoethanolamine, n-C14:0), EC 3.1.1.5
   H2O + 2-Acyl-sn-glycero-3-phosphoethanolamine tetradecanoyl ⇌ H+ + Glycerophosphoethanolamine + Myristic acid  (cytosol)
   Genes: peg.7506

294. fatty-acid--CoA ligase (tetradecanoate), EC 6.2.1.3
   ATP + CoA + H+ + Myristic acid → PPi + AMP + Myristoyl-CoA  (cytosol)
   Genes: peg.1319 or peg.1329 or peg.2948 or peg.3402 or peg.3433 or peg.4711 or peg.509 or peg.5963 or peg.7820 or peg.980

295. Lysophospholipase L2 (2-acylglycerophosphoglycerol, n-C14:0), EC 3.1.1.5
   H2O + 2-Acyl-sn-glycero-3-phosphoglycerol tetradecanoyl ⇌ H+ + Glycerophosphoglycerol + Myristic acid  (cytosol)
   Genes: peg.7506

296. Lysophospholipase L2 (2-acylglycerophosphoglycerol, n-C18:0), EC 3.1.1.5
   H2O + 2-Acyl-sn-glycero-3-phosphoglycerol octadecanoyl ⇌ H+ + ocdca + Glycerophosphoglycerol  (cytosol)
   Genes: peg.7506

297. Phospholipase A1 (phosphatidate, n-C18:0) (periplasm), EC 3.1.1.32
   H2O + 1,2-dioctadecanoyl-sn-glycerol 3-phosphate ⇌ H+ + ocdca + 2-octadecanoyl-sn-glycerol 3-phosphate  (cytosol)
   Genes: GAP FILLING

298. fatty-acid--CoA ligase (hexadecenoate), peroxisomal, EC 6.2.1.3
   ATP + CoA + H+ + hexadecenoate → PPi + AMP + Hexadecenoyl-CoA  (cytosol)
   Genes: peg.1319 or peg.1329 or peg.2948 or peg.3402 or peg.3433 or peg.4711 or peg.509 or peg.5963 or peg.7820 or peg.980

299. fatty-acid--CoA ligase (octadecenoate), EC 6.2.1.3
   ATP + CoA + H+ + octadecenoate → PPi + AMP + Octadecenoyl-CoA  (cytosol)
   Genes: peg.1319 or peg.1329 or peg.2948 or peg.3402 or peg.3433 or peg.4711 or peg.509 or peg.5963 or peg.7820 or peg.980

300. 4-methyl-3-oxo-hexanoyl-ACP:NADP+ oxidoreductase, EC 1.1.1.0
   NADPH + H+ + 4-methyl-3-oxo-hexanoyl-ACP ⇌ NADP + 4-methyl-3-hydroxy-hexanoyl-ACP  (cytosol)
   Genes: peg.2915 or peg.4083 or peg.7566

301. 4-methyl-3-hydroxy-hexanoyl-ACP hydro-lyase, EC 4.2.1.0
   4-methyl-3-hydroxy-hexanoyl-ACP ⇌ H2O + 4-methyl-trans-hex-2-enoyl-ACP  (cytosol)
   Genes: peg.4851

302. 4-methyl-trans-hex-2-enoyl-ACP:NADP+ oxidoreductase (A-specific), EC 1.3.1.0
   NADPH + H+ + 4-methyl-trans-hex-2-enoyl-ACP → NADP + 4-methyl-hexanoyl-ACP  (cytosol)
   Genes: peg.1230

303. 4-methyl-hexanoyl-ACP:malonyl-[acyl-carrier-protein] C-acyltransferase (decarboxylating), EC 2.3.1.0
   H+ + Malonyl-acyl-carrierprotein- + 4-methyl-hexanoyl-ACP → CO2 + ACP + 6-methyl-3-oxo-octanoyl-ACP  (cytosol)
   Genes: (peg.3808 and peg.5020) or (peg.4085 and peg.5020)

304. 6-methyl-3-oxo-octanoyl-ACP:NADP+ oxidoreductase, EC 1.1.1.0
   NADPH + H+ + 6-methyl-3-oxo-octanoyl-ACP ⇌ NADP + 6-methyl-3-hydroxy-octanoyl-ACP  (cytosol)
   Genes: peg.2915 or peg.4083 or peg.7566

305. 6-methyl-3-hydroxy-octanoyl-ACP hydro-lyase, EC 4.2.1.0
   6-methyl-3-hydroxy-octanoyl-ACP ⇌ H2O + 6-methyl-trans-oct-2-enoyl-ACP  (cytosol)
   Genes: peg.4851

306. 6-methyl-trans-oct-2-enoyl-ACP:NAD+ oxidoreductase (A-specific), EC 1.3.1.0
   NADH + H+ + 6-methyl-trans-oct-2-enoyl-ACP → NAD + 6-methyl-octanoyl-ACP  (cytosol)
   Genes: peg.2629 or peg.771

307. 6-methyl-octanoyl-ACP:malonyl-[acyl-carrier-protein] C-acyltransferase (decarboxylating), EC 2.3.1.0
   H+ + Malonyl-acyl-carrierprotein- + 6-methyl-octanoyl-ACP → CO2 + ACP + 8-methyl-3-oxo-decanoyl-ACP  (cytosol)
   Genes: (peg.3808 and peg.5020) or (peg.4085 and peg.5020)

308. 8-methyl-3-oxo-decanoyl-ACP:NADP+ oxidoreductase, EC 1.1.1.0
   NADPH + H+ + 8-methyl-3-oxo-decanoyl-ACP ⇌ NADP + 8-methyl-3-hydroxy-decanoyl-ACP  (cytosol)
   Genes: peg.2915 or peg.4083 or peg.7566

309. 8-methyl-3-hydroxy-decanoyl-ACP hydro-lyase, EC 4.2.1.0
   8-methyl-3-hydroxy-decanoyl-ACP ⇌ H2O + 8-methyl-trans-dec-2-enoyl-ACP  (cytosol)
   Genes: peg.4851

310. 8-methyl-trans-dec-2-enoyl-ACP:NADP+ oxidoreductase (A-specific), EC 1.3.1.0
   NADPH + H+ + 8-methyl-trans-dec-2-enoyl-ACP → NADP + 8-methyl-decanoyl-ACP  (cytosol)
   Genes: peg.1230

311. 8-methyl-decanoyl-ACP:malonyl-[acyl-carrier-protein] C-acyltransferase (decarboxylating), EC 2.3.1.0
   H+ + Malonyl-acyl-carrierprotein- + 8-methyl-decanoyl-ACP → CO2 + ACP + 10-methyl-3-oxo-dodecanoyl-ACP  (cytosol)
   Genes: (peg.3808 and peg.5020) or (peg.4085 and peg.5020)

312. 10-methyl-3-oxo-dodecanoyl-ACP:NADP+ oxidoreductase, EC 1.1.1.0
   NADPH + H+ + 10-methyl-3-oxo-dodecanoyl-ACP ⇌ NADP + 10-methyl-3-hydroxy-dodecanoyl-ACP  (cytosol)
   Genes: peg.2915 or peg.4083 or peg.7566

313. 10-methyl-3-hydroxy-dodecanoyl-ACP hydro-lyase, EC 4.2.1.0
   10-methyl-3-hydroxy-dodecanoyl-ACP ⇌ H2O + 10-methyl-trans-dodec-2-enoyl-ACP  (cytosol)
   Genes: peg.4851

314. 10-methyl-trans-dodec-2-enoyl-ACP:NADP+ oxidoreductase (A-specific), EC 1.3.1.0
   NADPH + H+ + 10-methyl-trans-dodec-2-enoyl-ACP → NADP + 10-methyl-dodecanoyl-ACP  (cytosol)
   Genes: peg.1230

315. 10-methyl-dodecanoyl-ACP:malonyl-[acyl-carrier-protein] C-acyltransferase (decarboxylating), EC 2.3.1.0
   H+ + Malonyl-acyl-carrierprotein- + 10-methyl-dodecanoyl-ACP → CO2 + ACP + 12-methyl-3-oxo-tetra-decanoyl-ACP  (cytosol)
   Genes: (peg.3808 and peg.5020) or (peg.4085 and peg.5020)

316. 12-methyl-3-oxo-tetra-decanoyl-ACP:NADP+ oxidoreductase, EC 1.1.1.0
   NADPH + H+ + 12-methyl-3-oxo-tetra-decanoyl-ACP ⇌ NADP + 12-methyl-3-hydroxy-tetra-decanoyl-ACP  (cytosol)
   Genes: peg.2915 or peg.4083 or peg.7566

317. 12-methyl-3-hydroxy-tetra-decanoyl-ACP hydro-lyase, EC 4.2.1.0
   12-methyl-3-hydroxy-tetra-decanoyl-ACP ⇌ H2O + 12-methyl-trans-tetra-dec-2-enoyl-ACP  (cytosol)
   Genes: peg.4851

318. 12-methyl-trans-tetra-dec-2-enoyl-ACP:NADP+ oxidoreductase (A-specific), EC 1.3.1.0
   NADPH + H+ + 12-methyl-trans-tetra-dec-2-enoyl-ACP → NADP + 12-methyl-tetra-decanoyl-ACP  (cytosol)
   Genes: peg.1230

319. 12-methyl-tetra-decanoyl-ACP:malonyl-[acyl-carrier-protein] C-acyltransferase (decarboxylating), EC 2.3.1.0
   H+ + Malonyl-acyl-carrierprotein- + 12-methyl-tetra-decanoyl-ACP → CO2 + ACP + 14-methyl-3-oxo-hexa-decanoyl-ACP  (cytosol)
   Genes: (peg.3808 and peg.5020) or (peg.4085 and peg.5020)

320. 14-methyl-3-oxo-hexa-decanoyl-ACP:NADP+ oxidoreductase, EC 1.1.1.0
   NADPH + H+ + 14-methyl-3-oxo-hexa-decanoyl-ACP ⇌ NADP + 14-methyl-3-hydroxy-hexa-decanoyl-ACP  (cytosol)
   Genes: peg.2915 or peg.4083 or peg.7566

321. 14-methyl-3-hydroxy-hexa-decanoyl-ACP hydro-lyase, EC 4.2.1.0
   14-methyl-3-hydroxy-hexa-decanoyl-ACP ⇌ H2O + 14-methyl-trans-hexa-dec-2-enoyl-ACP  (cytosol)
   Genes: peg.4851

322. 14-methyl-trans-hexa-dec-2-enoyl-ACP:NAD+ oxidoreductase (A-specific), EC 1.3.1.0
   NADH + H+ + 14-methyl-trans-hexa-dec-2-enoyl-ACP → NAD + 14-methyl-hexa-decanoyl-ACP  (cytosol)
   Genes: peg.2629 or peg.771

323. 14-methyl-trans-hexa-dec-2-enoyl-ACP:NADP+ oxidoreductase (A-specific), EC 1.3.1.0
   NADPH + H+ + 14-methyl-trans-hexa-dec-2-enoyl-ACP → NADP + 14-methyl-hexa-decanoyl-ACP  (cytosol)
   Genes: peg.1230

324. 12-methyl-trans-tetra-dec-2-enoyl-ACP:NAD+ oxidoreductase (A-specific), EC 1.3.1.0
   NADH + H+ + 12-methyl-trans-tetra-dec-2-enoyl-ACP → NAD + 12-methyl-tetra-decanoyl-ACP  (cytosol)
   Genes: peg.2629 or peg.771

325. 10-methyl-trans-dodec-2-enoyl-ACP:NAD+ oxidoreductase (A-specific), EC 1.3.1.0
   NADH + H+ + 10-methyl-trans-dodec-2-enoyl-ACP → NAD + 10-methyl-dodecanoyl-ACP  (cytosol)
   Genes: peg.2629 or peg.771

326. 8-methyl-trans-dec-2-enoyl-ACP:NAD+ oxidoreductase (A-specific), EC 1.3.1.0
   NADH + H+ + 8-methyl-trans-dec-2-enoyl-ACP → NAD + 8-methyl-decanoyl-ACP  (cytosol)
   Genes: peg.2629 or peg.771

327. 6-methyl-trans-oct-2-enoyl-ACP:NADP+ oxidoreductase (A-specific), EC 1.3.1.0
   NADPH + H+ + 6-methyl-trans-oct-2-enoyl-ACP → NADP + 6-methyl-octanoyl-ACP  (cytosol)
   Genes: peg.1230

328. 4-methyl-trans-hex-2-enoyl-ACP:NAD+ oxidoreductase (A-specific), EC 1.3.1.0
   NADH + H+ + 4-methyl-trans-hex-2-enoyl-ACP → NAD + 4-methyl-hexanoyl-ACP  (cytosol)
   Genes: peg.2629 or peg.771

329. 5-methyl-3-oxo-hexanoyl-ACP:NADP+ oxidoreductase, EC 1.1.1.0
   NADPH + H+ + 5-methyl-3-oxo-hexanoyl-ACP ⇌ NADP + 5-methyl-3-hydroxy-hexanoyl-ACP  (cytosol)
   Genes: peg.2915 or peg.4083 or peg.7566

330. 5-methyl-3-hydroxy-hexanoyl-ACP hydro-lyase, EC 4.2.1.0
   5-methyl-3-hydroxy-hexanoyl-ACP ⇌ H2O + 5-methyl-trans-hex-2-enoyl-ACP  (cytosol)
   Genes: peg.4851

331. 5-methyl-trans-hex-2-enoyl-ACP:NADP+ oxidoreductase (A-specific), EC 1.3.1.0
   NADPH + H+ + 5-methyl-trans-hex-2-enoyl-ACP → NADP + 5-methyl-hexanoyl-ACP  (cytosol)
   Genes: peg.1230

332. 5-methyl-hexanoyl-ACP:malonyl-[acyl-carrier-protein] C-acyltransferase (decarboxylating), EC 2.3.1.0
   H+ + Malonyl-acyl-carrierprotein- + 5-methyl-hexanoyl-ACP → CO2 + ACP + 7-methyl-3-oxo-octanoyl-ACP  (cytosol)
   Genes: (peg.3808 and peg.5020) or (peg.4085 and peg.5020)

333. 7-methyl-3-oxo-octanoyl-ACP:NADP+ oxidoreductase, EC 1.1.1.0
   NADPH + H+ + 7-methyl-3-oxo-octanoyl-ACP ⇌ NADP + 7-methyl-3-hydroxy-octanoyl-ACP  (cytosol)
   Genes: peg.2915 or peg.4083 or peg.7566

334. 7-methyl-3-hydroxy-octanoyl-ACP hydro-lyase, EC 4.2.1.0
   7-methyl-3-hydroxy-octanoyl-ACP ⇌ H2O + 7-methyl-trans-oct-2-enoyl-ACP  (cytosol)
   Genes: peg.4851

335. 7-methyl-trans-oct-2-enoyl-ACP:NADP+ oxidoreductase (A-specific), EC 1.3.1.0
   NADPH + H+ + 7-methyl-trans-oct-2-enoyl-ACP → NADP + 7-methyl-octanoyl-ACP  (cytosol)
   Genes: peg.1230

336. 7-methyl-octanoyl-ACP:malonyl-[acyl-carrier-protein] C-acyltransferase (decarboxylating), EC 2.3.1.0
   H+ + Malonyl-acyl-carrierprotein- + 7-methyl-octanoyl-ACP → CO2 + ACP + 9-methyl-3-oxo-decanoyl-ACP  (cytosol)
   Genes: (peg.3808 and peg.5020) or (peg.4085 and peg.5020)

337. 9-methyl-3-oxo-decanoyl-ACP:NADP+ oxidoreductase, EC 1.1.1.0
   NADPH + H+ + 9-methyl-3-oxo-decanoyl-ACP ⇌ NADP + 9-methyl-3-hydroxy-decanoyl-ACP  (cytosol)
   Genes: peg.2915 or peg.4083 or peg.7566

338. 9-methyl-3-hydroxy-decanoyl-ACP hydro-lyase, EC 4.2.1.0
   9-methyl-3-hydroxy-decanoyl-ACP ⇌ H2O + 9-methyl-trans-dec-2-enoyl-ACP  (cytosol)
   Genes: peg.4851

339. 9-methyl-trans-dec-2-enoyl-ACP:NAD+ oxidoreductase (A-specific), EC 1.3.1.0
   NADH + H+ + 9-methyl-trans-dec-2-enoyl-ACP → NAD + 9-methyl-decanoyl-ACP  (cytosol)
   Genes: peg.2629 or peg.771

340. 9-methyl-decanoyl-ACP:malonyl-[acyl-carrier-protein] C-acyltransferase (decarboxylating), EC 2.3.1.0
   H+ + Malonyl-acyl-carrierprotein- + 9-methyl-decanoyl-ACP → CO2 + ACP + 11-methyl-3-oxo-dodecanoyl-ACP  (cytosol)
   Genes: (peg.3808 and peg.5020) or (peg.4085 and peg.5020)

341. 11-methyl-3-oxo-dodecanoyl-ACP:NADP+ oxidoreductase, EC 1.1.1.0
   NADPH + H+ + 11-methyl-3-oxo-dodecanoyl-ACP ⇌ NADP + 11-methyl-3-hydroxy-dodecanoyl-ACP  (cytosol)
   Genes: peg.2915 or peg.4083 or peg.7566

342. 11-methyl-3-hydroxy-dodecanoyl-ACP hydro-lyase, EC 4.2.1.0
   11-methyl-3-hydroxy-dodecanoyl-ACP ⇌ H2O + 11-methyl-trans-dodec-2-enoyl-ACP  (cytosol)
   Genes: peg.4851

343. 11-methyl-trans-dodec-2-enoyl-ACP:NAD+ oxidoreductase (A-specific), EC 1.3.1.0
   NADH + H+ + 11-methyl-trans-dodec-2-enoyl-ACP → NAD + 11-methyl-dodecanoyl-ACP  (cytosol)
   Genes: peg.2629 or peg.771

344. 11-methyl-dodecanoyl-ACP:malonyl-[acyl-carrier-protein] C-acyltransferase (decarboxylating), EC 2.3.1.0
   H+ + Malonyl-acyl-carrierprotein- + 11-methyl-dodecanoyl-ACP → CO2 + ACP + 13-methyl-3-oxo-tetra-decanoyl-ACP  (cytosol)
   Genes: (peg.3808 and peg.5020) or (peg.4085 and peg.5020)

345. 13-methyl-3-oxo-tetra-decanoyl-ACP:NADP+ oxidoreductase, EC 1.1.1.0
   NADPH + H+ + 13-methyl-3-oxo-tetra-decanoyl-ACP ⇌ NADP + 13-methyl-3-hydroxy-tetra-decanoyl-ACP  (cytosol)
   Genes: peg.2915 or peg.4083 or peg.7566

346. 13-methyl-3-hydroxy-tetra-decanoyl-ACP hydro-lyase, EC 4.2.1.0
   13-methyl-3-hydroxy-tetra-decanoyl-ACP ⇌ H2O + 13-methyl-trans-tetra-dec-2-enoyl-ACP  (cytosol)
   Genes: peg.4851

347. 13-methyl-trans-tetra-dec-2-enoyl-ACP:NAD+ oxidoreductase (A-specific), EC 1.3.1.0
   NADH + H+ + 13-methyl-trans-tetra-dec-2-enoyl-ACP → NAD + 13-methyl-tetra-decanoyl-ACP  (cytosol)
   Genes: peg.2629 or peg.771

348. 13-methyl-tetra-decanoyl-ACP:malonyl-[acyl-carrier-protein] C-acyltransferase (decarboxylating), EC 2.3.1.0
   H+ + Malonyl-acyl-carrierprotein- + 13-methyl-tetra-decanoyl-ACP → CO2 + ACP + 15-methyl-3-oxo-hexa-decanoyl-ACP  (cytosol)
   Genes: (peg.3808 and peg.5020) or (peg.4085 and peg.5020)

349. 15-methyl-3-oxo-hexa-decanoyl-ACP:NADP+ oxidoreductase, EC 1.1.1.0
   NADPH + H+ + 15-methyl-3-oxo-hexa-decanoyl-ACP ⇌ NADP + 15-methyl-3-hydroxy-hexa-decanoyl-ACP  (cytosol)
   Genes: peg.2915 or peg.4083 or peg.7566

350. 15-methyl-3-hydroxy-hexa-decanoyl-ACP hydro-lyase, EC 4.2.1.0
   15-methyl-3-hydroxy-hexa-decanoyl-ACP ⇌ H2O + 15-methyl-trans-hexa-dec-2-enoyl-ACP  (cytosol)
   Genes: peg.4851

351. 15-methyl-trans-hexa-dec-2-enoyl-ACP:NAD+ oxidoreductase (A-specific), EC 1.3.1.0
   NADH + H+ + 15-methyl-trans-hexa-dec-2-enoyl-ACP → NAD + 15-methyl-hexa-decanoyl-ACP  (cytosol)
   Genes: peg.2629 or peg.771

352. 15-methyl-trans-hexa-dec-2-enoyl-ACP:NADP+ oxidoreductase (A-specific), EC 1.3.1.0
   NADPH + H+ + 15-methyl-trans-hexa-dec-2-enoyl-ACP → NADP + 15-methyl-hexa-decanoyl-ACP  (cytosol)
   Genes: peg.1230

353. 13-methyl-trans-tetra-dec-2-enoyl-ACP:NADP+ oxidoreductase (A-specific), EC 1.3.1.0
   NADPH + H+ + 13-methyl-trans-tetra-dec-2-enoyl-ACP → NADP + 13-methyl-tetra-decanoyl-ACP  (cytosol)
   Genes: peg.1230

354. 11-methyl-trans-dodec-2-enoyl-ACP:NADP+ oxidoreductase (A-specific), EC 1.3.1.0
   NADPH + H+ + 11-methyl-trans-dodec-2-enoyl-ACP → NADP + 11-methyl-dodecanoyl-ACP  (cytosol)
   Genes: peg.1230

355. 9-methyl-trans-dec-2-enoyl-ACP:NADP+ oxidoreductase (A-specific), EC 1.3.1.0
   NADPH + H+ + 9-methyl-trans-dec-2-enoyl-ACP → NADP + 9-methyl-decanoyl-ACP  (cytosol)
   Genes: peg.1230

356. 7-methyl-trans-oct-2-enoyl-ACP:NAD+ oxidoreductase (A-specific), EC 1.3.1.0
   NADH + H+ + 7-methyl-trans-oct-2-enoyl-ACP → NAD + 7-methyl-octanoyl-ACP  (cytosol)
   Genes: peg.2629 or peg.771

357. 5-methyl-trans-hex-2-enoyl-ACP:NAD+ oxidoreductase (A-specific), EC 1.3.1.0
   NADH + H+ + 5-methyl-trans-hex-2-enoyl-ACP → NAD + 5-methyl-hexanoyl-ACP  (cytosol)
   Genes: peg.2629 or peg.771

358. 4-methyl-3-oxo-pentanoyl-ACP:NADP+ oxidoreductase, EC 1.1.1.0
   NADPH + H+ + 4-methyl-3-oxo-pentanoyl-ACP ⇌ NADP + 4-methyl-3-hydroxy-pentanoyl-ACP  (cytosol)
   Genes: peg.2915 or peg.4083 or peg.7566